De Novo Triacylglycerol Biosynthesis TG(18:3(6Z,9Z,12Z)/18:1(9Z)/22:2(13Z,16Z)) (PW139423)

Organism: Mus musculus
Category: Metabolic
Propagated by homology from PW025411

Summary
A triglyceride (TG, triacylglycerol, TAG, or triacylglyceride) is an ester derived from glycerol and three fatty acids. Triglycerides are the main constituents of body fat in humans and other animals, as well as vegetable fat. They are also present in the blood to enable the bidirectional transference of adipose fat and blood glucose from the liver, and are a major component of human skin oils. (Wikipedia) De novo biosynthesis of triglycerides is also known as the phosphatidic acid pathway, and it is mainly associated with the liver and adipose tissue. All membrane-localized enzymes are coloured dark green in the image. First, dihydroxyacetone phosphate (or glycerone phosphate) from glycolysis is used by the cytosolic enzyme glycerol-3-phosphate dehydrogenase [NAD(+)] to synthesize sn-glycerol 3-phosphate. Second, the mitochondrial outer membrane enzyme glycerol-3-phosphate acyltransferase esterifies an acyl-group to the sn-1 position of sn-glycerol 3-phosphate to form 1-acyl-sn-glycerol 3-phosphate (lysophosphatidic acid or LPA). The next three steps are localized to the endoplasmic reticulum membrane. The enzyme 1-acyl-sn-glycerol-3-phosphate acyltransferase converts LPA into phosphatidic acid (1,2-diacyl-sn-glycerol 3-phosphate) by esterifying an acyl-group to the sn-2 position of the glycerol backbone. Next, magnesium-dependent phosphatidate phosphatase catalyzes the conversion of phosphatidic acid into diacylglycerol. Last, the enzyme diacylglycerol O-acyltransferase synthesizes triacylglycerol from diacylglycerol and a fatty acyl-CoA.

Proteins
Glycerol-3-phosphate dehydrogenase [NAD(+)], cytoplasmic (Gpd1, P13707); Glycerol-3-phosphate dehydrogenase [NAD(+)], cytoplasmic (Gpd1, Q5DTS5); Glycerol-3-phosphate acyltransferase; 1-acyl-sn-glycerol-3-phosphate acyltransferase

Genes in the diagram
Gpam, Agpat1, Lpin1, Dgat1

Metabolites
Coenzyme A; DG(18:3(6Z,9Z,12Z)/18:1(9Z)/0:0); Dihydroxyacetone phosphate; Docosadienoyl-CoA; Glycerol 3-phosphate; Hydrogen Ion; LysoPA(18:3(6Z,9Z,12Z)/0:0); NAD; NADH; Oleoyl-CoA; PA(18:3(6Z,9Z,12Z)/18:1(9Z)); Phosphate; TG(18:3(6Z,9Z,12Z)/18:1(9Z)/22:2(13Z,16Z)); Water; γ-Linolenoyl-CoA

Reactions among these elements
1. Dihydroxyacetone phosphate + NADH => Glycerol 3-phosphate + NAD; enzyme: Glycerol-3-phosphate dehydrogenase [NAD(+)], cytoplasmic (Gpd1)
2. γ-Linolenoyl-CoA + Glycerol 3-phosphate => Coenzyme A + LysoPA(18:3(6Z,9Z,12Z)/0:0); enzyme: Glycerol-3-phosphate acyltransferase (Gpam)
3. LysoPA(18:3(6Z,9Z,12Z)/0:0) + Oleoyl-CoA => Coenzyme A + PA(18:3(6Z,9Z,12Z)/18:1(9Z)); enzyme: 1-Acyl-sn-glycerol-3-phosphate acyltransferase
4. PA(18:3(6Z,9Z,12Z)/18:1(9Z)) + Water => DG(18:3(6Z,9Z,12Z)/18:1(9Z)/0:0) + Phosphate; enzyme: Phosphatidate phosphatase
5. DG(18:3(6Z,9Z,12Z)/18:1(9Z)/0:0) + Docosadienoyl-CoA => TG(18:3(6Z,9Z,12Z)/18:1(9Z)/22:2(13Z,16Z)) + Coenzyme A; enzyme: Diacylglycerol O-acyltransferase